One subsystem of Model Exported from COBRA Toolbox (ashi198/GSMM_internship), a genome-scale metabolic model of an organism or community that the file does not name: 11 reactions and 9 genes.

1. L-asparagine amidohydrolase
   H2O + L-Asparagine ⇌ Ammonia + L-Aspartate  (unknownCompartment1)
   Genes: WP_017111133.1 or WP_102296328.1
   Note: Included by getKEGGModelForOrganism (using HMMs)

2. 5,10-Methylenetetrahydrofolate:glycine hydroxymethyltransferase
   H2O + Glycine + 5,10-Methylenetetrahydrofolate ⇌ L-Serine + Tetrahydrofolate  (unknownCompartment1)
   Genes: WP_102279424.1 or WP_054546921.1
   Note: Included by getKEGGModelForOrganism (using HMMs)

3. gamma-Amino-gamma-cyanobutanoate aminohydrolase
   2 H2O + gamma-Amino-gamma-cyanobutanoate ⇌ Ammonia + Glutamate  (unknownCompartment1)
   Genes: WP_102299954.1 or WP_102298497.1
   Note: Included by getKEGGModelForOrganism (using HMMs)

4. (R)-Prunasin beta-D-glucohydrolase
   H2O + Prunasin ⇌ D-Glucose + Mandelonitrile  (unknownCompartment1)
   Genes: WP_102299825.1
   Note: Included by getKEGGModelForOrganism (using HMMs)

5. amygdalin beta-glucosidase
   D-Glucose + Prunasin ⇌ H2O + Amygdalin  (unknownCompartment1)
   Genes: WP_102299825.1
   Note: Included by getKEGGModelForOrganism (using HMMs)

6. alpha-Aminopropiononitrile aminohydrolase
   2 H2O + alpha-Aminopropiononitrile ⇌ Ammonia + Alanine  (unknownCompartment1)
   Genes: WP_102299954.1 or WP_102298497.1
   Note: Included by getKEGGModelForOrganism (using HMMs)

7. (5-glutamyl)-peptide:amino-acid 5-glutamyltransferase
   L-Glutamate + 3-Cyano-L-alanine → H2O + gamma-Glutamyl-beta-cyanoalanine  (unknownCompartment1)
   Genes: WP_102300293.1 or WP_102295032.1
   Note: Included by getKEGGModelForOrganism (using HMMs)

8. gamma-glutamyl-beta-aminopropiononitrile amidohydrolase
   L-Glutamate + 3-Aminopropiononitrile → H2O + gamma-Glutamyl-beta-aminopropiononitrile  (unknownCompartment1)
   Genes: WP_102300293.1 or WP_102295032.1
   Note: Included by getKEGGModelForOrganism (using HMMs)

9. beta-D-glucoside glucohydrolase
   H2O + Dhurrin ⇌ beta-D-Glucose + (S)-4-Hydroxymandelonitrile  (unknownCompartment1)
   Genes: WP_102299825.1
   Note: Included by getKEGGModelForOrganism (using HMMs)

10. beta-D-glucoside glucohydrolase
   H2O + Linamarin ⇌ beta-D-Glucose + Acetone cyanohydrin  (unknownCompartment1)
   Genes: WP_102299825.1
   Note: Included by getKEGGModelForOrganism (using HMMs)

11. beta-D-glucoside glucohydrolase
   H2O + Lotaustralin → beta-D-Glucose + (2R)-2-Hydroxy-2-methylbutanenitrile  (unknownCompartment1)
   Genes: WP_102299825.1
   Note: Included by getKEGGModelForOrganism (using HMMs)

Subsystem: Cyanoamino acid metabolism